Carbon fixation pathways in prokaryotes - Halomonas sp. A3H3
KEGG pathway haah00720
Organism: Halomonas sp. A3H3 (Prokaryotes > Bacteria > other Gammaproteobacteria > Halomonas)
Derived from the reference map by orthology, which does not show that the pathway is active here.
Only part of this genome's gene assignments is listed here.
Class: Metabolism > Energy metabolism

Carbon fixation is an important pathway for autotrophs living in various environments. Plants and cyanobacteria fix CO2 as organic compounds using solar energy mainly by the reductive pentose phosphate cycle (also called Calvin cycle, Calvin-Benson cycle, or Calvin-Benson-Bassham cycle). There are, at least, five additional carbon fixation pathways known to exist in autotrophic bacteria and archaea, which differ in reducing compounds, energy source, and oxygen sensitivity of enzymes. (i) The reductive citric acid cycle (Arnon-Buchanan cycle) is found in microaerophiles and anaerobes, such as green sulfur bacteria. In one complete turn of this cycle, four molecules of CO2 are fixed by the enzymes that are sensitive to oxygen, resulting in the production of one molecule of oxaloacetate, which is itself an intermediate of the cycle. (ii) The reductive acetyl-CoA pathway (Wood-Ljungdahl pathway) is found in strictly anaerobic bacteria and archaea (Proteobacteria, Planctomycetes, Spirochaetes, and Euryarchaeota), some of which are methane-forming. A bifunctional enzyme, carbon monoxide dehydrogenase/acetyl-CoA synthase, catalyzes the reactions from CO2 to CO and from CO2 to a methyl group, and then to generate acetyl-CoA. (iii) The 3-hydroxypropionate bicycle is found in some green non-sulphur bacteria of the family Chloroflexaceae. In one complete turn of this bicycle, three molecules of bicarbonate are converted into one molecule of pyruvate. In addition, this bicycle provides the secondary benefit of useful intermediates for biosynthesis: acetyl-CoA, glyoxylate, and succinyl-CoA. (iv) The hydroxypropionate-hydroxybutyrate cycle is found in aerobic Crenarchaeota, Acidianus, Metallosphaera, and Sulfolobales. Some of the intermediates and the carboxylation reactions are the same as in the 3-hydroxypropionate bicycle. One complete turn of this cycle generates two molecules of acetyl-CoA, one of which is reutilized in the the cycle and the other is removed for cell material biosynthesis. (v) The dicarboxylate-hydroxybutyrate cycle was named after its intermediates: succinate (a kind of dicarboxylate) and hydroxybutyrate. This cycle has been found only in Ignicoccus hospitals, a strictly anaerobic hyperthermophilic archaea. Recent genome study suggests that this cycle may exist in Desulfurococcales (to which Ignicoccus belongs) and Thermoproteales (a taxon close to the origin of archaea). The first half of the cycle, from acetyl-CoA to succinate-CoA, corresponds to the reductive citric acid cycle and the latter half of the cycle, from succinate-CoA to two molecules of acetyl-CoA, corresponds to the hydroxypropionate-hydroxybutyrate cycle.

## Phosphate acetyltransferase-acetate kinase pathway, acetyl-CoA => acetate (module M00579, complete in this genome)
1) Acetyl-CoA <=> Acetyl phosphate. Acetyl-CoA + Orthophosphate <=> CoA + Acetyl phosphate (R00230, EC 2.3.1.8). Catalysed by phosphate acetyltransferase: pta (HALA3H3_30288).
2) Acetyl phosphate <=> Acetate. ATP + Acetate <=> ADP + Acetyl phosphate (R00315, EC 2.7.2.1). Catalysed by acetate kinase: ackA (HALA3H3_30287).

## Reductive citrate cycle (Arnon-Buchanan cycle) (module M00173, partly present)
1) Acetyl-CoA => Pyruvate. Reaction R01196 or R10866.
2) Pyruvate => Phosphoenolpyruvate. ATP + Pyruvate + H2O <=> AMP + Phosphoenolpyruvate + Orthophosphate (R00199, EC 2.7.9.2). Catalysed by pyruvate, water dikinase: ppsA (HALA3H3_830146).
3) Phosphoenolpyruvate => Oxaloacetate. Orthophosphate + Oxaloacetate <=> H2O + Phosphoenolpyruvate + CO2 (R00345, EC 4.1.1.31). Catalysed by phosphoenolpyruvate carboxylase: HALA3H3_930013.
4) Oxaloacetate => (S)-Malate. (S)-Malate + NAD+ <=> Oxaloacetate + NADH + H+ (R00342, EC 1.1.1.37). Catalysed by malate dehydrogenase: mdh (HALA3H3_1000024).
5) (S)-Malate <=> Fumarate. (S)-Malate <=> Fumarate + H2O (R01082, EC 4.2.1.2). Catalysed by fumarate hydratase, class II: fumC (HALA3H3_830119).
6) Fumarate <=> Succinate. Quinone + Succinate <=> Hydroquinone + Fumarate (R02164, EC 1.3.5.1). Catalysed by succinate dehydrogenase flavoprotein subunit: sdhA (HALA3H3_30111); succinate dehydrogenase iron-sulfur subunit: sdhB (HALA3H3_30110); succinate dehydrogenase cytochrome b subunit: sdhC (HALA3H3_30113); succinate dehydrogenase membrane anchor subunit: HALA3H3_30112; succinate dehydrogenase flavoprotein subunit: frdA (HALA3H3_490056); succinate dehydrogenase iron-sulfur subunit: frdB (HALA3H3_490057); succinate dehydrogenase subunit C: frdC (HALA3H3_490058); succinate dehydrogenase subunit D: frdD (HALA3H3_490059).
7) Succinate => Succinyl-CoA. ATP + Succinate + CoA <=> ADP + Orthophosphate + Succinyl-CoA (R00405, EC 6.2.1.5). Catalysed by succinyl-CoA synthetase alpha subunit: sucD (HALA3H3_30105); succinyl-CoA synthetase beta subunit: sucC (HALA3H3_30106).
8) Succinyl-CoA => 2-Oxoglutarate. Reaction R01197.
9) 2-Oxoglutarate => Isocitrate. Isocitrate + NADP+ <=> 2-Oxoglutarate + CO2 + NADPH + H+ (R00267, EC 1.1.1.42). Catalysed by isocitrate dehydrogenase: icd (HALA3H3_30058).
10) Isocitrate => cis-Aconitate. Isocitrate <=> cis-Aconitate + H2O (R01900, EC 4.2.1.3). Catalysed by aconitate hydratase 2 / 2-methylisocitrate dehydratase: acnB (HALA3H3_830150); aconitate hydratase A / 2-methylisocitrate dehydratase: acnA (HALA3H3_560032).
11) cis-Aconitate => Citrate. Citrate <=> cis-Aconitate + H2O (R01325, EC 4.2.1.3). Catalysed by aconitate hydratase 2 / 2-methylisocitrate dehydratase: acnB; aconitate hydratase A / 2-methylisocitrate dehydratase: acnA.
12) Citrate => (3S)-Citryl-CoA. Reaction R01322.
13) (3S)-Citryl-CoA => Oxaloacetate + Acetyl-CoA. Reaction R00354.

## Further reactions
* Acetyl-CoA => Malonyl-CoA. ATP + Acetyl-CoA + HCO3- <=> ADP + Orthophosphate + Malonyl-CoA (R00742, EC 6.4.1.2). Catalysed by acetyl-CoA carboxylase, biotin carboxylase subunit: accC (HALA3H3_900030); acetyl-CoA carboxylase carboxyl transferase subunit beta: accD (HALA3H3_830096); acetyl-CoA carboxylase biotin carboxyl carrier protein: accB (HALA3H3_900029).
* Acetoacetyl-CoA => Acetyl-CoA. 2 Acetyl-CoA <=> CoA + Acetoacetyl-CoA (R00238, EC 2.3.1.9). Catalysed by acetyl-CoA C-acetyltransferase: yqeF (HALA3H3_310013), yqeF (HALA3H3_790142), paaE (HALA3H3_800013), HALA3H3_890098, yqeF (HALA3H3_p20045).
* 10-Formyltetrahydrofolate => 5,10-Methenyltetrahydrofolate. 5,10-Methenyltetrahydrofolate + H2O <=> 10-Formyltetrahydrofolate + H+ (R01655, EC 3.5.4.9). Catalysed by methylenetetrahydrofolate dehydrogenase (NADP+) / methenyltetrahydrofolate cyclohydrolase: folD (HALA3H3_890022).
* 5,10-Methenyltetrahydrofolate => 5,10-Methylenetetrahydrofolate. 5,10-Methylenetetrahydrofolate + NADP+ <=> 5,10-Methenyltetrahydrofolate + NADPH (R01220, EC 1.5.1.5). Catalysed by methylenetetrahydrofolate dehydrogenase (NADP+) / methenyltetrahydrofolate cyclohydrolase: folD.
* 5,10-Methylenetetrahydrofolate => 5-Methyltetrahydrofolate. 5-Methyltetrahydrofolate + NAD+ <=> 5,10-Methylenetetrahydrofolate + NADH + H+ (R07168, EC 1.5.1.54). Catalysed by methylenetetrahydrofolate reductase (NADH): metF (HALA3H3_350012).
* Acetate => Acetyl-CoA. ATP + Acetate + CoA <=> AMP + Diphosphate + Acetyl-CoA (R00235, EC 6.2.1.1). Catalysed by acetyl-CoA synthetase: acsA (HALA3H3_590092), HALA3H3_790144.

## Modules complete in this genome
* Phosphate acetyltransferase-acetate kinase pathway, acetyl-CoA => acetate (M00579)
